Phenylalanine metabolism in Bacillus cereus BAG1X2 3
Subsystem of AGORA2 Bacillus cereus BAG1X2 3, a genome-scale metabolic model of Bacillus cereus BAG1X2 3, version 2.01. It holds 17 reactions and 42 genes.

reaction | equation | compartment | EC | gene rule | PMID
DDPA: 3-deoxy-D-arabino-heptulosonate 7-phosphate synthetase | D-Erythrose 4-phosphate + Water + Phosphoenolpyruvate → 2-Dehydro-3-deoxy-D-arabino-heptonate 7-phosphate + hydrogenphosphate | cytosol | 4.1.2.15 | unknown gene and (ICM_RS20140 or ICM_RS11640 or ICM_RS20150) and unknown gene | -
DHQS: 3-dehydroquinate synthase | 2-Dehydro-3-deoxy-D-arabino-heptonate 7-phosphate → 3-Dehydroquinate + hydrogenphosphate | cytosol | 4.2.3.4 | WP_016082258.1 or ICM_RS04560 | -
DHQTi: 3-dehydroquinate dehydratase, irreversible | 3-Dehydroquinate → 3-Dehydroshikimate + Water | cytosol | 4.2.1.10 | ICM_RS17820 or WP_000735140.1 | -
DHSKDH: 3-Dehydroshikimate hydro-lyase | 3-Dehydroshikimate → Protocatechuate + Water | cytosol | 4.2.1.118 | WP_016081986.1 | -
SHK3Dr: shikimate dehydrogenase | 3-Dehydroshikimate + proton + Nicotinamide adenine dinucleotide phosphate - reduced ⇌ Nicotinamide adenine dinucleotide phosphate + Shikimate | cytosol | 1.1.1.25 | ICM_RS18490 or WP_016080246.1 | -
SHKK: shikimate kinase | ATP + Shikimate → ADP + proton + Shikimate 5-phosphate | cytosol | 2.7.1.71 | 1053175.3.4835_1.peg | -
PSCVT: 3-phosphoshikimate 1-carboxyvinyltransferase | Phosphoenolpyruvate + Shikimate 5-phosphate ⇌ 5-O-(1-Carboxyvinyl)-3-phosphoshikimate + hydrogenphosphate | cytosol | 2.5.1.19 | 1053175.3.3515.peg | -
CHORS: chorismate synthase | 5-O-(1-Carboxyvinyl)-3-phosphoshikimate → chorismate + hydrogenphosphate | cytosol | 4.2.3.5 | 1053175.3.2052_9.peg or 1053175.3.3518_9.peg | -
CHORM: chorismate mutase | chorismate → Prephenate | cytosol | 5.4.99.5 | 1053175.3.3519_10.peg or 1053175.3.5271_10.peg or 1053175.3.5272_10.peg or 1053175.3.5273_10.peg | -
LARGNAT: L-arogenate:2-oxoglutarate aminotransferase | L-Arogenate + Oxaloacetate ⇌ L-aspartate + Prephenate | cytosol | 2.6.1.57 | 1053175.3.1051_21.peg or 1053175.3.1244_21.peg or 1053175.3.2054_17_20.peg or 1053175.3.2054_17_20.peg or 1053175.3.2081_16_21.peg or 1053175.3.2081_16_21.peg or 1053175.3.2481_21.peg or 1053175.3.262_21.peg or 1053175.3.3078_21.peg or 1053175.3.3107_21.peg or 1053175.3.3229_21.peg or 1053175.3.3299_21.peg or 1053175.3.3517_17_20.peg or 1053175.3.3517_17_20.peg or 1053175.3.3615_21.peg or 1053175.3.4327_21.peg or 1053175.3.6546_21.peg | -
PPNDH: prephenate dehydratase | proton + Prephenate → Carbon dioxide + Water + keto-phenylpyruvate | cytosol | 4.2.1.51 | 1053175.3.5036_13.peg | -
PHEAT: D-Phenylalanine:2-oxoglutarate aminotransferase | 2-Oxoglutarate + D-Phenylalanine ⇌ D-Glutamate + keto-phenylpyruvate | cytosol | - | WP_016079704.1 or WP_016081777.1 | -
PHETA1: Phenylalanine Transaminase | 2-Oxoglutarate + L-phenylalanine ⇌ L-glutamate + keto-phenylpyruvate | cytosol | 2.6.1.1, 2.6.1.42, 2.6.1.5, 2.6.1.57, 2.6.1.58, 2.6.1.9 | 1053175.3.1051_21.peg or 1053175.3.1244_21.peg or 1053175.3.2054_17_20.peg or 1053175.3.2054_17_20.peg or 1053175.3.2081_16_21.peg or 1053175.3.2081_16_21.peg or 1053175.3.2481_21.peg or 1053175.3.262_21.peg or 1053175.3.3078_21.peg or 1053175.3.3107_21.peg or 1053175.3.3229_21.peg or 1053175.3.3299_21.peg or 1053175.3.3517_17_20.peg or 1053175.3.3517_17_20.peg or 1053175.3.3615_21.peg or 1053175.3.4327_21.peg or 1053175.3.6546_21.peg | -
PPOR: Phenylpyruvate:Oxygen Oxidoreductase (Hydroxylating, Decarboxylating) | O2 + keto-phenylpyruvate → 2-Hydroxyphenylacetate + Carbon dioxide | cytosol | 1.13.11.27 | (WP_000810920.1 or ICM_RS27540) or (WP_000810920.1 or ICM_RS27540) | -
DHLPHEOR: 3,4-dihydroxy-L-phenylalanine:oxygen oxidoreductase (deaminating) | 2 L-dopa ⇌ 2 3-(4-hydroxyphenyl)pyruvate + 2 Ammonium | cytosol | - | WP_016082355.1 | -
HMR_6802 | N-methyltyraminium + S-Adenosyl-L-methionine → Hordenine + S-Adenosyl-L-homocysteine + proton | cytosol | 2.1.1.- | ICM_RS03060 or WP_016082457.1 | -
PhAL: L-Phenylalanine ammonia-lyase | L-phenylalanine ⇌ trans-Cinnamate + Ammonium | cytosol | - | ICM_RS14990 or WP_016080636.1 | -

Genes: 1053175.3.3519_10.peg, 1053175.3.5271_10.peg, 1053175.3.5272_10.peg, 1053175.3.5273_10.peg, 1053175.3.2052_9.peg, 1053175.3.3518_9.peg, ICM_RS20140, ICM_RS11640, ICM_RS20150, WP_016082355.1, WP_016082258.1, ICM_RS04560, ICM_RS17820, WP_000735140.1, WP_016081986.1, ICM_RS03060, WP_016082457.1, 1053175.3.1051_21.peg, 1053175.3.1244_21.peg, 1053175.3.2054_17_20.peg, 1053175.3.2081_16_21.peg, 1053175.3.2481_21.peg, 1053175.3.262_21.peg, 1053175.3.3078_21.peg, 1053175.3.3107_21.peg, 1053175.3.3229_21.peg, 1053175.3.3299_21.peg, 1053175.3.3517_17_20.peg, 1053175.3.3615_21.peg, 1053175.3.4327_21.peg, 1053175.3.6546_21.peg, WP_016079704.1, WP_016081777.1, 1053175.3.5036_13.peg, WP_000810920.1, ICM_RS27540, 1053175.3.3515.peg, ICM_RS14990, WP_016080636.1, ICM_RS18490, WP_016080246.1, 1053175.3.4835_1.peg